Biosynthesis of amino acids - Pantoea alfalfae
KEGG pathway palf01230
Organism: Pantoea alfalfae (Prokaryotes > Bacteria > Enterobacteria > Pantoea)
Projected from a reference pathway through KEGG orthologs, so not all of it need apply to this organism.
Class: Pathway map

This map presents a modular architecture of the biosynthesis pathways of twenty amino acids, which may be viewed as consisting of the core part and its extensions. The core part is the KEGG module for conversion of three-carbon compounds from glyceraldehyde-3P to pyruvate, together with the pathways around serine and glycine. This KEGG module is the most conserved one in the KEGG MODULE database and is found in almost all the completely sequenced genomes. The extensions are the pathways containing the reaction modules RM001, RM033, RM032, and RM002 for biosynthesis of branched-chain amino acids (left) and basic amino acids (bottom), and the pathways for biosynthesis of histidine and aromatic amino acids (top right). It is interesting to note that the so-called essential amino acids that cannot be synthesized in human and other organisms generally appear in these extensions. Furthermore, the bottom extension of basic amino acids appears to be most divergent containing multiple pathways for lysine biosynthesis and multiple gene sets for arginine biosynthesis.

Valine/isoleucine biosynthesis, pyruvate => valine / 2-oxobutanoate => isoleucine (module M00019, complete in this genome):
(1) Pyruvate => (S)-2-Acetolactate. (S)-2-Acetolactate + CO2 <=> 2 Pyruvate (R00226, EC 2.2.1.6). Catalysed by acetolactate synthase I/II/III large subunit: ilvG (K6R05_01015), ilvI (K6R05_15630), alsS (K6R05_20075); acetolactate synthase I/III small subunit: ilvN (K6R05_15625); acetolactate synthase II small subunit: ilvM (K6R05_01020).
(2) (S)-2-Acetolactate <=> 3-Hydroxy-3-methyl-2-oxobutanoic acid (R05071, EC 1.1.1.86). Catalysed by ketol-acid reductoisomerase: ilvC (K6R05_01045).
(3) 3-Hydroxy-3-methyl-2-oxobutanoic acid => (R)-2,3-Dihydroxy-3-methylbutanoate. (R)-2,3-Dihydroxy-3-methylbutanoate + NADP+ <=> 3-Hydroxy-3-methyl-2-oxobutanoic acid + NADPH + H+ (R04440, EC 1.1.1.86). Catalysed by ketol-acid reductoisomerase: ilvC.
* Alternative to steps 2-3: (S)-2-Acetolactate => (R)-2,3-Dihydroxy-3-methylbutanoate. (R)-2,3-Dihydroxy-3-methylbutanoate + NADP+ <=> (S)-2-Acetolactate + NADPH + H+ (R04439, EC 1.1.1.86). Catalysed by ketol-acid reductoisomerase: ilvC.
(4) (R)-2,3-Dihydroxy-3-methylbutanoate => 3-Methyl-2-oxobutanoic acid. (R)-2,3-Dihydroxy-3-methylbutanoate <=> 3-Methyl-2-oxobutanoic acid + H2O (R04441, EC 4.2.1.9). Catalysed by dihydroxy-acid dehydratase: ilvD (K6R05_01030).
(5) 3-Methyl-2-oxobutanoic acid <=> L-Valine. L-Valine + 2-Oxoglutarate <=> 3-Methyl-2-oxobutanoic acid + L-Glutamate (R01214, EC 2.6.1.42). Catalysed by branched-chain amino acid aminotransferase: K6R05_01025.
(6) New starting compound: 2-Oxobutanoate => (S)-2-Aceto-2-hydroxybutanoate. Pyruvate + 2-Oxobutanoate <=> (S)-2-Aceto-2-hydroxybutanoate + CO2 (R08648, EC 2.2.1.6). Catalysed by acetolactate synthase I/II/III large subunit: ilvG, ilvI, alsS; acetolactate synthase I/III small subunit: ilvN; acetolactate synthase II small subunit: ilvM.
(7) (S)-2-Aceto-2-hydroxybutanoate <=> (R)-3-Hydroxy-3-methyl-2-oxopentanoate (R05069, EC 1.1.1.86). Catalysed by ketol-acid reductoisomerase: ilvC.
(8) (R)-3-Hydroxy-3-methyl-2-oxopentanoate => (R)-2,3-Dihydroxy-3-methylpentanoate. (R)-2,3-Dihydroxy-3-methylpentanoate + NADP+ <=> (R)-3-Hydroxy-3-methyl-2-oxopentanoate + NADPH + H+ (R05068, EC 1.1.1.86). Catalysed by ketol-acid reductoisomerase: ilvC.
(9) (R)-2,3-Dihydroxy-3-methylpentanoate => (S)-3-Methyl-2-oxopentanoic acid. (R)-2,3-Dihydroxy-3-methylpentanoate <=> (S)-3-Methyl-2-oxopentanoic acid + H2O (R05070, EC 4.2.1.9). Catalysed by dihydroxy-acid dehydratase: ilvD.
(10) (S)-3-Methyl-2-oxopentanoic acid <=> L-Isoleucine. L-Isoleucine + 2-Oxoglutarate <=> (S)-3-Methyl-2-oxopentanoic acid + L-Glutamate (R02199, EC 2.6.1.42). Catalysed by branched-chain amino acid aminotransferase: K6R05_01025.

Lysine biosynthesis, succinyl-DAP pathway, aspartate => lysine (module M00016, complete in this genome):
(1) L-Aspartate => 4-Phospho-L-aspartate. ATP + L-Aspartate <=> ADP + 4-Phospho-L-aspartate (R00480, EC 2.7.2.4). Catalysed by aspartate kinase: lysC (K6R05_17460); bifunctional aspartokinase / homoserine dehydrogenase 1: thrA (K6R05_15855); bifunctional aspartokinase / homoserine dehydrogenase 2: K6R05_00870.
(2) 4-Phospho-L-aspartate => L-Aspartate 4-semialdehyde. L-Aspartate 4-semialdehyde + Orthophosphate + NADP+ <=> 4-Phospho-L-aspartate + NADPH + H+ (R02291, EC 1.2.1.11). Catalysed by aspartate-semialdehyde dehydrogenase: asd (K6R05_01645).
(3) L-Aspartate 4-semialdehyde => (2S,4S)-4-Hydroxy-2,3,4,5-tetrahydrodipicolinate. L-Aspartate 4-semialdehyde + Pyruvate <=> (2S,4S)-4-Hydroxy-2,3,4,5-tetrahydrodipicolinate + H2O (R10147, EC 4.3.3.7). Catalysed by 4-hydroxy-tetrahydrodipicolinate synthase: dapA (K6R05_05345), K6R05_09795, K6R05_15385.
(4) (2S,4S)-4-Hydroxy-2,3,4,5-tetrahydrodipicolinate => 2,3,4,5-Tetrahydrodipicolinate. 2,3,4,5-Tetrahydrodipicolinate + NAD+ + H2O <=> (2S,4S)-4-Hydroxy-2,3,4,5-tetrahydrodipicolinate + NADH + H+ (R04198, EC 1.17.1.8). Catalysed by 4-hydroxy-tetrahydrodipicolinate reductase: dapB (K6R05_15765). Alternatively: 2,3,4,5-Tetrahydrodipicolinate + NADP+ + H2O <=> (2S,4S)-4-Hydroxy-2,3,4,5-tetrahydrodipicolinate + NADPH + H+ (R04199, EC 1.17.1.8). Catalysed by 4-hydroxy-tetrahydrodipicolinate reductase: dapB.
(5) 2,3,4,5-Tetrahydrodipicolinate => N-Succinyl-2-L-amino-6-oxoheptanedioate. Succinyl-CoA + 2,3,4,5-Tetrahydrodipicolinate + H2O <=> CoA + N-Succinyl-2-L-amino-6-oxoheptanedioate (R04365, EC 2.3.1.117). Catalysed by 2,3,4,5-tetrahydropyridine-2,6-dicarboxylate N-succinyltransferase: dapD (K6R05_15190).
(6) N-Succinyl-2-L-amino-6-oxoheptanedioate => N-Succinyl-LL-2,6-diaminoheptanedioate. N-Succinyl-LL-2,6-diaminoheptanedioate + 2-Oxoglutarate <=> N-Succinyl-2-L-amino-6-oxoheptanedioate + L-Glutamate (R04475, EC 2.6.1.17). Catalysed by acetylornithine/N-succinyldiaminopimelate aminotransferase: K6R05_01980.
(7) N-Succinyl-LL-2,6-diaminoheptanedioate => LL-2,6-Diaminoheptanedioate. N-Succinyl-LL-2,6-diaminoheptanedioate + H2O <=> Succinate + LL-2,6-Diaminoheptanedioate (R02734, EC 3.5.1.18). Catalysed by succinyl-diaminopimelate desuccinylase: dapE (K6R05_05380).
(8) LL-2,6-Diaminoheptanedioate <=> meso-2,6-Diaminoheptanedioate (R02735, EC 5.1.1.7). Catalysed by diaminopimelate epimerase: dapF (K6R05_17910).
(9) meso-2,6-Diaminoheptanedioate => L-Lysine. meso-2,6-Diaminoheptanedioate <=> L-Lysine + CO2 (R00451, EC 4.1.1.20). Catalysed by diaminopimelate decarboxylase: lysA (K6R05_03880).

Methionine biosynthesis, aspartate => homoserine => methionine (module M00017, complete in this genome):
(1) L-Aspartate => 4-Phospho-L-aspartate. Reaction R00480 (lysC, thrA, K6R05_00870), as in step 1 of module M00016.
(2) 4-Phospho-L-aspartate => L-Aspartate 4-semialdehyde. Reaction R02291 (asd), as in step 2 of module M00016.
(3) L-Aspartate 4-semialdehyde => L-Homoserine. L-Homoserine + NAD+ <=> L-Aspartate 4-semialdehyde + NADH + H+ (R01773, EC 1.1.1.3). Catalysed by bifunctional aspartokinase / homoserine dehydrogenase 1: thrA; bifunctional aspartokinase / homoserine dehydrogenase 2: K6R05_00870. Alternatively: L-Homoserine + NADP+ <=> L-Aspartate 4-semialdehyde + NADPH + H+ (R01775, EC 1.1.1.3). Catalysed by bifunctional aspartokinase / homoserine dehydrogenase 1: thrA; bifunctional aspartokinase / homoserine dehydrogenase 2: K6R05_00870.
(4) L-Homoserine => O-Succinyl-L-homoserine. Succinyl-CoA + L-Homoserine <=> CoA + O-Succinyl-L-homoserine (R01777, EC 2.3.1.46). Catalysed by homoserine O-succinyltransferase/O-acetyltransferase: metA (K6R05_17515).
(5) O-Succinyl-L-homoserine => L-Cystathionine. O-Succinyl-L-homoserine + L-Cysteine <=> L-Cystathionine + Succinate (R03260, EC 2.5.1.48). Catalysed by cystathionine gamma-synthase: metB (K6R05_00865).
(6) From the product of step 3: L-Homoserine => O-Phospho-L-homoserine. ATP + L-Homoserine <=> ADP + O-Phospho-L-homoserine (R01771, EC 2.7.1.39). Catalysed by homoserine kinase: thrB (K6R05_15850).
(7) O-Phospho-L-homoserine => L-Cystathionine. Reaction R13363. No gene is listed for this step.
(8) L-Cystathionine => L-Homocysteine. L-Cystathionine + H2O <=> L-Homocysteine + Ammonia + Pyruvate (R01286, EC 4.4.1.13). Catalysed by cysteine-S-conjugate beta-lyase: metC (K6R05_03245); cysteine-S-conjugate beta-lyase: K6R05_08035.
(9) L-Homocysteine => L-Methionine. 5-Methyltetrahydrofolate + L-Homocysteine <=> Tetrahydrofolate + L-Methionine (R00946, EC 2.1.1.13). Catalysed by 5-methyltetrahydrofolate--homocysteine methyltransferase: metH (K6R05_17490). Alternatively: 5-Methyltetrahydropteroyltri-L-glutamate + L-Homocysteine <=> Tetrahydropteroyltri-L-glutamate + L-Methionine (R04405, EC 2.1.1.14). Catalysed by 5-methyltetrahydropteroyltriglutamate--homocysteine methyltransferase: metE (K6R05_17810), K6R05_19480.

Histidine biosynthesis, PRPP => histidine (module M00026, complete in this genome):
(1) 5-Phospho-alpha-D-ribose 1-diphosphate => 1-(5-Phospho-D-ribosyl)-ATP. 1-(5-Phospho-D-ribosyl)-ATP + Diphosphate <=> ATP + 5-Phospho-alpha-D-ribose 1-diphosphate (R01071, EC 2.4.2.17). Catalysed by ATP phosphoribosyltransferase: hisG (K6R05_06815).
(2) 1-(5-Phospho-D-ribosyl)-ATP => Phosphoribosyl-AMP. 1-(5-Phospho-D-ribosyl)-ATP + H2O <=> Phosphoribosyl-AMP + Diphosphate (R04035, EC 3.6.1.31). Catalysed by phosphoribosyl-AMP cyclohydrolase / phosphoribosyl-ATP pyrophosphohydrolase: hisIE (K6R05_06780).
(3) Phosphoribosyl-AMP => 5-(5-Phospho-D-ribosylaminoformimino)-1-(5-phosphoribosyl)-imidazole-4-carboxamide. Phosphoribosyl-AMP + H2O <=> 5-(5-Phospho-D-ribosylaminoformimino)-1-(5-phosphoribosyl)-imidazole-4-carboxamide (R04037, EC 3.5.4.19). Catalysed by phosphoribosyl-AMP cyclohydrolase / phosphoribosyl-ATP pyrophosphohydrolase: hisIE.
(4) 5-(5-Phospho-D-ribosylaminoformimino)-1-(5-phosphoribosyl)-imidazole-4-carboxamide <=> N-(5'-Phospho-D-1'-ribulosylformimino)-5-amino-1-(5''-phospho-D-ribosyl)-4-imidazolecarboxamide (R04640, EC 5.3.1.16). Catalysed by phosphoribosylformimino-5-aminoimidazole carboxamide ribotide isomerase: hisA (K6R05_06790).
(5) N-(5'-Phospho-D-1'-ribulosylformimino)-5-amino-1-(5''-phospho-D-ribosyl)-4-imidazolecarboxamide => D-erythro-1-(Imidazol-4-yl)glycerol 3-phosphate. N-(5'-Phospho-D-1'-ribulosylformimino)-5-amino-1-(5''-phospho-D-ribosyl)-4-imidazolecarboxamide + L-Glutamine <=> D-erythro-1-(Imidazol-4-yl)glycerol 3-phosphate + 1-(5'-Phosphoribosyl)-5-amino-4-imidazolecarboxamide + L-Glutamate (R04558, EC 4.3.2.10). Catalysed by imidazole glycerol-phosphate synthase subunit HisF: hisF (K6R05_06785); imidazole glycerol-phosphate synthase subunit HisH: hisH (K6R05_06795).
(6) D-erythro-1-(Imidazol-4-yl)glycerol 3-phosphate => 3-(Imidazol-4-yl)-2-oxopropyl phosphate. D-erythro-1-(Imidazol-4-yl)glycerol 3-phosphate <=> 3-(Imidazol-4-yl)-2-oxopropyl phosphate + H2O (R03457, EC 4.2.1.19). Catalysed by imidazoleglycerol-phosphate dehydratase / histidinol-phosphatase: hisB (K6R05_06800).
(7) 3-(Imidazol-4-yl)-2-oxopropyl phosphate => L-Histidinol phosphate. L-Histidinol phosphate + 2-Oxoglutarate <=> 3-(Imidazol-4-yl)-2-oxopropyl phosphate + L-Glutamate (R03243, EC 2.6.1.9). Catalysed by histidinol-phosphate aminotransferase: hisC (K6R05_06805).
(8) L-Histidinol phosphate => L-Histidinol. L-Histidinol phosphate + H2O <=> L-Histidinol + Orthophosphate (R03013, EC 3.1.3.15). Catalysed by imidazoleglycerol-phosphate dehydratase / histidinol-phosphatase: hisB.
(9) L-Histidinol => L-Histidinal. L-Histidinol + NAD+ <=> L-Histidinal + NADH + H+ (R03012, EC 1.1.1.23). Catalysed by histidinol dehydrogenase: hisD (K6R05_06810).
(10) L-Histidinal => L-Histidine. L-Histidinal + H2O + NAD+ <=> L-Histidine + NADH + H+ (R01163, EC 1.1.1.23). Catalysed by histidinol dehydrogenase: hisD.

Shikimate pathway, phosphoenolpyruvate + erythrose-4P => chorismate (module M00022, complete in this genome):
(1) Phosphoenolpyruvate + D-Erythrose 4-phosphate => 2-Dehydro-3-deoxy-D-arabino-heptonate 7-phosphate. Phosphoenolpyruvate + D-Erythrose 4-phosphate + H2O <=> 2-Dehydro-3-deoxy-D-arabino-heptonate 7-phosphate + Orthophosphate (R01826, EC 2.5.1.54). Catalysed by 3-deoxy-7-phosphoheptulonate synthase: K6R05_04655, K6R05_10565, aroG (K6R05_13320).
(2) 2-Dehydro-3-deoxy-D-arabino-heptonate 7-phosphate => 3-Dehydroquinate. 2-Dehydro-3-deoxy-D-arabino-heptonate 7-phosphate <=> 3-Dehydroquinate + Orthophosphate (R03083, EC 4.2.3.4). Catalysed by 3-dehydroquinate synthase: aroB (K6R05_01905).
(3) 3-Dehydroquinate => 3-Dehydroshikimate. 3-Dehydroquinate <=> 3-Dehydroshikimate + H2O (R03084, EC 4.2.1.10). Catalysed by 3-dehydroquinate dehydratase II: aroQ (K6R05_02440).
(4) 3-Dehydroshikimate => Shikimate. Shikimate + NADP+ <=> 3-Dehydroshikimate + NADPH + H+ (R02413, EC 1.1.1.25). Catalysed by shikimate dehydrogenase: aroE (K6R05_02340).
(5) Shikimate => Shikimate 3-phosphate. ATP + Shikimate <=> ADP + Shikimate 3-phosphate (R02412, EC 2.7.1.71). Catalysed by shikimate kinase: aroK (K6R05_01900), aroL (K6R05_14585).
(6) Shikimate 3-phosphate => 5-O-(1-Carboxyvinyl)-3-phosphoshikimate. Phosphoenolpyruvate + Shikimate 3-phosphate <=> Orthophosphate + 5-O-(1-Carboxyvinyl)-3-phosphoshikimate (R03460, EC 2.5.1.19). Catalysed by 3-phosphoshikimate 1-carboxyvinyltransferase: aroA (K6R05_12565).
(7) 5-O-(1-Carboxyvinyl)-3-phosphoshikimate => Chorismate. 5-O-(1-Carboxyvinyl)-3-phosphoshikimate <=> Chorismate + Orthophosphate (R01714, EC 4.2.3.5). Catalysed by chorismate synthase: aroC (K6R05_05855).

Tryptophan biosynthesis, chorismate => tryptophan (module M00023, complete in this genome):
(1) Chorismate => Anthranilate. Chorismate + Ammonia <=> Anthranilate + Pyruvate + H2O (R00985, EC 4.1.3.27). Catalysed by anthranilate synthase component I: K6R05_08795; anthranilate synthase component II: K6R05_08790. Alternatively: Chorismate + L-Glutamine <=> Anthranilate + Pyruvate + L-Glutamate (R00986, EC 4.1.3.27). Catalysed by anthranilate synthase component I: K6R05_08795; anthranilate synthase component II: K6R05_08790.
(2) Anthranilate => N-(5-Phospho-D-ribosyl)anthranilate. N-(5-Phospho-D-ribosyl)anthranilate + Diphosphate <=> Anthranilate + 5-Phospho-alpha-D-ribose 1-diphosphate (R01073, EC 2.4.2.18). Catalysed by anthranilate phosphoribosyltransferase: trpD (K6R05_08785).
(3) N-(5-Phospho-D-ribosyl)anthranilate <=> 1-(2-Carboxyphenylamino)-1-deoxy-D-ribulose 5-phosphate (R03509, EC 5.3.1.24). Catalysed by indole-3-glycerol phosphate synthase / phosphoribosylanthranilate isomerase: trpCF (K6R05_08780).
(4) 1-(2-Carboxyphenylamino)-1-deoxy-D-ribulose 5-phosphate => Indoleglycerol phosphate. 1-(2-Carboxyphenylamino)-1-deoxy-D-ribulose 5-phosphate <=> Indoleglycerol phosphate + CO2 + H2O (R03508, EC 4.1.1.48). Catalysed by indole-3-glycerol phosphate synthase / phosphoribosylanthranilate isomerase: trpCF.
(5) Indoleglycerol phosphate => L-Tryptophan. L-Serine + Indoleglycerol phosphate <=> L-Tryptophan + D-Glyceraldehyde 3-phosphate + H2O (R02722, EC 4.2.1.20). Catalysed by tryptophan synthase alpha chain: trpA (K6R05_08770); tryptophan synthase beta chain: trpB (K6R05_08775).

Glycolysis, core module involving three-carbon compounds (module M00002, complete in this genome):
(1) Glycerone phosphate <=> D-Glyceraldehyde 3-phosphate. D-Glyceraldehyde 3-phosphate <=> Glycerone phosphate (R01015, EC 5.3.1.1). Catalysed by triosephosphate isomerase (TIM): tpiA (K6R05_00770).
(2) D-Glyceraldehyde 3-phosphate <=> 3-Phospho-D-glyceroyl phosphate. D-Glyceraldehyde 3-phosphate + Orthophosphate + NAD+ <=> 3-Phospho-D-glyceroyl phosphate + NADH + H+ (R01061, EC 1.2.1.12). Catalysed by glyceraldehyde 3-phosphate dehydrogenase (phosphorylating): gapA (K6R05_08555).
(3) 3-Phospho-D-glyceroyl phosphate <=> 3-Phospho-D-glycerate. ATP + 3-Phospho-D-glycerate <=> ADP + 3-Phospho-D-glyceroyl phosphate (R01512, EC 2.7.2.3). Catalysed by phosphoglycerate kinase: pgk (K6R05_03680).
(4) 3-Phospho-D-glycerate <=> 2-Phospho-D-glycerate. 2-Phospho-D-glycerate <=> 3-Phospho-D-glycerate (R01518, EC 5.4.2.11). Catalysed by 2,3-bisphosphoglycerate-dependent phosphoglycerate mutase: gpmA (K6R05_13315); 2,3-bisphosphoglycerate-dependent phosphoglycerate mutase: gpmB (K6R05_15885).
(5) 2-Phospho-D-glycerate <=> Phosphoenolpyruvate. 2-Phospho-D-glycerate <=> Phosphoenolpyruvate + H2O (R00658, EC 4.2.1.11). Catalysed by enolase 1/2/3: eno (K6R05_04155).
(6) Phosphoenolpyruvate => Pyruvate. ATP + Pyruvate <=> ADP + Phosphoenolpyruvate (R00200, EC 2.7.1.40). Catalysed by pyruvate kinase: pyk (K6R05_08140), pykF (K6R05_10490).

Ornithine biosynthesis, glutamate => ornithine (module M00028, complete in this genome):
(1) L-Glutamate => N-Acetyl-L-glutamate. Acetyl-CoA + L-Glutamate <=> CoA + N-Acetyl-L-glutamate (R00259, EC 2.3.1.1). Catalysed by amino-acid N-acetyltransferase: argA (K6R05_03995).
(2) N-Acetyl-L-glutamate => N-Acetyl-L-glutamate 5-phosphate. ATP + N-Acetyl-L-glutamate <=> ADP + N-Acetyl-L-glutamate 5-phosphate (R02649, EC 2.7.2.8). Catalysed by acetylglutamate kinase: argB (K6R05_00895).
(3) N-Acetyl-L-glutamate 5-phosphate => N-Acetyl-L-glutamate 5-semialdehyde. N-Acetyl-L-glutamate 5-semialdehyde + Orthophosphate + NADP+ <=> N-Acetyl-L-glutamate 5-phosphate + NADPH + H+ (R03443, EC 1.2.1.38). Catalysed by N-acetyl-gamma-glutamyl-phosphate reductase: argC (K6R05_00890).
(4) N-Acetyl-L-glutamate 5-semialdehyde => N-Acetylornithine. N-Acetylornithine + 2-Oxoglutarate <=> N-Acetyl-L-glutamate 5-semialdehyde + L-Glutamate (R02283, EC 2.6.1.11). Catalysed by acetylornithine/N-succinyldiaminopimelate aminotransferase: K6R05_01980.
(5) N-Acetylornithine => L-Ornithine. N-Acetylornithine + H2O <=> Acetate + L-Ornithine (R00669, EC 3.5.1.16). Catalysed by acetylornithine deacetylase: argE (K6R05_00885).

Pentose phosphate pathway, non-oxidative phase, fructose-6P => ribose-5P (module M00007, complete in this genome):
(1) D-Fructose 6-phosphate + D-Glyceraldehyde 3-phosphate <=> D-Erythrose 4-phosphate + D-Xylulose 5-phosphate (R01067, EC 2.2.1.1). Catalysed by transketolase: tkt (K6R05_03670), tkt (K6R05_05430), K6R05_11260, K6R05_11265, K6R05_19025, K6R05_19030.
(2) D-Erythrose 4-phosphate + D-Fructose 6-phosphate <=> Sedoheptulose 7-phosphate + D-Glyceraldehyde 3-phosphate. Sedoheptulose 7-phosphate + D-Glyceraldehyde 3-phosphate <=> D-Erythrose 4-phosphate + D-Fructose 6-phosphate (R08575, EC 2.2.1.2). Catalysed by transaldolase: tal (K6R05_05435), tal (K6R05_15835).
(3) Sedoheptulose 7-phosphate + D-Glyceraldehyde 3-phosphate <=> D-Ribose 5-phosphate + D-Xylulose 5-phosphate (R01641, EC 2.2.1.1). Catalysed by transketolase: tkt, K6R05_11260, K6R05_11265, K6R05_19025, K6R05_19030.
(4) D-Xylulose 5-phosphate <=> D-Ribulose 5-phosphate. D-Ribulose 5-phosphate <=> D-Xylulose 5-phosphate (R01529, EC 5.1.3.1). Catalysed by ribulose-phosphate 3-epimerase: rpe (K6R05_01920).
(5) D-Ribulose 5-phosphate <=> D-Ribose 5-phosphate. D-Ribose 5-phosphate <=> D-Ribulose 5-phosphate (R01056, EC 5.3.1.6). Catalysed by ribose 5-phosphate isomerase A: rpiA (K6R05_03710).

Serine biosynthesis, glycerate-3P => serine (module M00020, complete in this genome):
(1) 3-Phospho-D-glycerate <=> 3-Phosphonooxypyruvate. 3-Phospho-D-glycerate + NAD+ <=> 3-Phosphonooxypyruvate + NADH + H+ (R01513, EC 1.1.1.95). Catalysed by D-3-phosphoglycerate dehydrogenase / 2-oxoglutarate reductase: serA (K6R05_03715), K6R05_19460.
(2) 3-Phosphonooxypyruvate <=> O-Phospho-L-serine. O-Phospho-L-serine + 2-Oxoglutarate <=> 3-Phosphonooxypyruvate + L-Glutamate (R04173, EC 2.6.1.52). Catalysed by phosphoserine aminotransferase: serC (K6R05_12570).
(3) O-Phospho-L-serine => L-Serine. O-Phospho-L-serine + H2O <=> L-Serine + Orthophosphate (R00582, EC 3.1.3.3). Catalysed by phosphoserine phosphatase: serB (K6R05_15995).

Phenylalanine biosynthesis, chorismate => phenylpyruvate => phenylalanine (module M00024, complete in this genome):
(1) Chorismate <=> Prephenate (R01715, EC 5.4.99.5). Catalysed by chorismate mutase: K6R05_20190; chorismate mutase / prephenate dehydratase: pheA (K6R05_04665); chorismate mutase / prephenate dehydrogenase: tyrA (K6R05_04660).
(2) Prephenate => Phenylpyruvate. Prephenate <=> Phenylpyruvate + H2O + CO2 (R01373, EC 4.2.1.51, 4.2.1.91). Catalysed by cyclohexadienyl dehydratase: K6R05_03210; chorismate mutase / prephenate dehydratase: pheA.
(3) Phenylpyruvate => L-Phenylalanine. L-Phenylalanine + 2-Oxoglutarate <=> Phenylpyruvate + L-Glutamate (R00694, EC 2.6.1.1, 2.6.1.57, 2.6.1.9). Catalysed by aspartate aminotransferase: K6R05_12470; histidinol-phosphate aminotransferase: hisC; aromatic-amino-acid transaminase: K6R05_17330.

Tyrosine biosynthesis, chorismate => HPP => tyrosine (module M00025, complete in this genome):
(1) Chorismate => Prephenate. Reaction R01715 (K6R05_20190, pheA, tyrA), as in step 1 of module M00024.
(2) Prephenate => 3-(4-Hydroxyphenyl)pyruvate. Prephenate + NAD+ <=> 3-(4-Hydroxyphenyl)pyruvate + CO2 + NADH + H+ (R01728, EC 1.3.1.12). Catalysed by chorismate mutase / prephenate dehydrogenase: tyrA.
(3) 3-(4-Hydroxyphenyl)pyruvate => L-Tyrosine. L-Tyrosine + 2-Oxoglutarate <=> 3-(4-Hydroxyphenyl)pyruvate + L-Glutamate (R00734, EC 2.6.1.1, 2.6.1.57, 2.6.1.9). Catalysed by aspartate aminotransferase: K6R05_12470; histidinol-phosphate aminotransferase: hisC; aromatic-amino-acid transaminase: K6R05_17330.

Citrate cycle, first carbon oxidation, oxaloacetate => 2-oxoglutarate (module M00010, complete in this genome):
(1) Oxaloacetate + Acetyl-CoA => Citrate. Citrate + CoA <=> Acetyl-CoA + H2O + Oxaloacetate (R00351, EC 2.3.3.1). Catalysed by citrate synthase: K6R05_13480.
(2) Citrate => Isocitrate. Citrate <=> cis-Aconitate + H2O (R01325, EC 4.2.1.3). Catalysed by aconitate hydratase: acnA (K6R05_08855); aconitate hydratase 2 / 2-methylisocitrate dehydratase: acnB (K6R05_15410). Then: Isocitrate <=> cis-Aconitate + H2O (R01900, EC 4.2.1.3). Catalysed by aconitate hydratase: acnA; aconitate hydratase 2 / 2-methylisocitrate dehydratase: acnB. Alternatively: Citrate <=> Isocitrate (R01324, EC 4.2.1.3). Catalysed by aconitate hydratase: acnA; aconitate hydratase 2 / 2-methylisocitrate dehydratase: acnB.
(3) Isocitrate => 2-Oxoglutarate. Isocitrate + NADP+ <=> Oxalosuccinate + NADPH + H+ (R01899, EC 1.1.1.42). Catalysed by isocitrate dehydrogenase: icd (K6R05_11410). Then: Oxalosuccinate <=> 2-Oxoglutarate + CO2 (R00268, EC 1.1.1.42). Catalysed by isocitrate dehydrogenase: icd. Alternatively: Isocitrate + NADP+ <=> 2-Oxoglutarate + CO2 + NADPH + H+ (R00267, EC 1.1.1.42). Catalysed by isocitrate dehydrogenase: icd.

Proline biosynthesis, glutamate => proline (module M00015, complete in this genome):
(1) L-Glutamate => L-Glutamyl 5-phosphate. ATP + L-Glutamate <=> ADP + L-Glutamyl 5-phosphate (R00239, EC 2.7.2.11). Catalysed by glutamate 5-kinase: proB (K6R05_14765).
(2) L-Glutamyl 5-phosphate => L-Glutamate 5-semialdehyde. L-Glutamate 5-semialdehyde + Orthophosphate + NADP+ <=> L-Glutamyl 5-phosphate + NADPH + H+ (R03313, EC 1.2.1.41). Catalysed by glutamate-5-semialdehyde dehydrogenase: proA (K6R05_14760).
(3) L-Glutamate 5-semialdehyde => (S)-1-Pyrroline-5-carboxylate. L-Glutamate 5-semialdehyde <=> (S)-1-Pyrroline-5-carboxylate + H2O (R03314). Non-enzymatic.
(4) (S)-1-Pyrroline-5-carboxylate => L-Proline. L-Proline + NADP+ <=> (S)-1-Pyrroline-5-carboxylate + NADPH + H+ (R01251, EC 1.5.1.2). Catalysed by pyrroline-5-carboxylate reductase: proC (K6R05_14600).

Arginine biosynthesis, ornithine => arginine (module M00844, complete in this genome):
(1) Carbamoyl phosphate + L-Ornithine => L-Citrulline. Carbamoyl phosphate + L-Ornithine <=> Orthophosphate + L-Citrulline (R01398, EC 2.1.3.3). Catalysed by ornithine carbamoyltransferase: argF (K6R05_16385).
(2) L-Citrulline + L-Aspartate => N-(L-Arginino)succinate. ATP + L-Citrulline + L-Aspartate <=> AMP + Diphosphate + N-(L-Arginino)succinate (R01954, EC 6.3.4.5). Catalysed by argininosuccinate synthase: K6R05_00900.
(3) N-(L-Arginino)succinate => L-Arginine + Fumarate. N-(L-Arginino)succinate <=> Fumarate + L-Arginine (R01086, EC 4.3.2.1). Catalysed by argininosuccinate lyase: argH (K6R05_00905).

Cysteine biosynthesis, serine => cysteine (module M00021, complete in this genome):
(1) L-Serine => O-Acetyl-L-serine. L-Serine + Acetyl-CoA <=> O-Acetyl-L-serine + CoA (R00586, EC 2.3.1.30). Catalysed by serine O-acetyltransferase: cysE (K6R05_00720).
(2) O-Acetyl-L-serine + Hydrogen sulfide => L-Cysteine. O-Acetyl-L-serine + Hydrogen sulfide <=> L-Cysteine + Acetate (R00897, EC 2.5.1.47). Catalysed by cysteine synthase: cysK (K6R05_05515), K6R05_14260.

Isoleucine biosynthesis, pyruvate => 2-oxobutanoate (module M00535, partly present):
(1) Pyruvate => (R)-2-Methylmalate. Reaction R07399. No gene is listed for this step.
(2) (R)-2-Methylmalate => 2-Methylmaleate. (R)-2-Methylmalate <=> 2-Methylmaleate + H2O (R03896, EC 4.2.1.35). Catalysed by 3-isopropylmalate/(R)-2-methylmalate dehydratase large subunit: leuC (K6R05_15650); 3-isopropylmalate/(R)-2-methylmalate dehydratase small subunit: leuD (K6R05_15655).
(3) 2-Methylmaleate => D-erythro-3-Methylmalate. 2-Methylmaleate + H2O <=> D-erythro-3-Methylmalate (R03898, EC 4.2.1.35). Catalysed by 3-isopropylmalate/(R)-2-methylmalate dehydratase large subunit: leuC; 3-isopropylmalate/(R)-2-methylmalate dehydratase small subunit: leuD.
(4) D-erythro-3-Methylmalate => 2-Oxobutanoate. 2-Oxobutanoate + CO2 + NADH + H+ <=> D-erythro-3-Methylmalate + NAD+ (R00994, EC 1.1.1.85). Catalysed by 3-isopropylmalate dehydrogenase: leuB (K6R05_15645).

Cysteine biosynthesis, methionine => cysteine (module M00609, partly present):
(1) L-Methionine => S-Adenosyl-L-methionine. Orthophosphate + Diphosphate + S-Adenosyl-L-methionine <=> ATP + L-Methionine + H2O (R00177, EC 2.5.1.6). Catalysed by S-adenosylmethionine synthetase: metK (K6R05_03645).
(2) S-Adenosyl-L-methionine => S-Adenosyl-L-homocysteine. Reaction R10404. No gene is listed for this step.
(3) S-Adenosyl-L-homocysteine => S-Ribosyl-L-homocysteine. S-Adenosyl-L-homocysteine + H2O <=> S-Ribosyl-L-homocysteine + Adenine (R00194, EC 3.2.2.9). Catalysed by adenosylhomocysteine nucleosidase: mtnN (K6R05_15215).
(4) S-Ribosyl-L-homocysteine => L-Homocysteine. S-Ribosyl-L-homocysteine <=> (S)-4,5-Dihydroxypentane-2,3-dione + L-Homocysteine (R01291, EC 4.4.1.21). Catalysed by S-ribosylhomocysteine lyase: luxS (K6R05_04375).
(5) L-Homocysteine => L-Cystathionine. Reaction R10305. No gene is listed for this step.
(6) L-Cystathionine => L-Cysteine. Reaction R01001. No gene is listed for this step.

Formaldehyde assimilation, ribulose monophosphate pathway (module M00345, partly present):
(1) D-Ribulose 5-phosphate + Formaldehyde <=> D-arabino-Hex-3-ulose 6-phosphate. Reaction R05338. No gene is listed for this step.
(2) D-arabino-Hex-3-ulose 6-phosphate <=> D-Fructose 6-phosphate. Reaction R05339. No gene is listed for this step.
(3) D-Fructose 6-phosphate <=> D-Fructose 1,6-bisphosphate. ATP + D-Fructose 6-phosphate <=> ADP + D-Fructose 1,6-bisphosphate (R00756, EC 2.7.1.11). Catalysed by 6-phosphofructokinase 1: pfkA (K6R05_00755), K6R05_09860.
(4) D-Fructose 1,6-bisphosphate <=> D-Glyceraldehyde 3-phosphate. D-Fructose 1,6-bisphosphate <=> Glycerone phosphate + D-Glyceraldehyde 3-phosphate (R01068, EC 4.1.2.13). Catalysed by fructose-bisphosphate aldolase, class II: fbaA (K6R05_03685), K6R05_09845.

Further reactions:
* N-Acetyl-L-citrulline => L-Citrulline. N-Acetyl-L-citrulline + H2O <=> Acetate + L-Citrulline (R09107, EC 3.5.1.16). Catalysed by acetylornithine deacetylase: argE.
* L-Threonine => 2-Oxobutanoate. L-Threonine <=> 2-Oxobutanoate + Ammonia (R00996, EC 4.3.1.19). Catalysed by threonine dehydratase: ilvA (K6R05_01035); L-serine/L-threonine ammonia-lyase: K6R05_09865.
* O-Phospho-L-homoserine => L-Threonine. O-Phospho-L-homoserine + H2O <=> L-Threonine + Orthophosphate (R01466, EC 4.2.3.1). Catalysed by threonine synthase: thrC (K6R05_15845).
* Prephenate => L-Arogenate. Oxaloacetate + L-Arogenate <=> L-Aspartate + Prephenate (R01731, EC 2.6.1.57). Catalysed by aromatic-amino-acid transaminase: K6R05_17330.
* L-Arogenate => L-Phenylalanine. L-Arogenate <=> L-Phenylalanine + H2O + CO2 (R00691, EC 4.2.1.51, 4.2.1.91). Catalysed by cyclohexadienyl dehydratase: K6R05_03210; chorismate mutase / prephenate dehydratase: pheA.
* D-Ribose 5-phosphate => 5-Phospho-alpha-D-ribose 1-diphosphate. ATP + D-Ribose 5-phosphate <=> AMP + 5-Phospho-alpha-D-ribose 1-diphosphate (R01049, EC 2.7.6.1). Catalysed by ribose-phosphate pyrophosphokinase: prs (K6R05_10950).
* L-Aspartate 4-semialdehyde => L-2,4-Diaminobutanoate. L-Glutamate + L-Aspartate 4-semialdehyde <=> 2-Oxoglutarate + L-2,4-Diaminobutanoate (R06977, EC 2.6.1.76). Catalysed by diaminobutyrate-2-oxoglutarate transaminase: K6R05_21130.
* 3-Methyl-2-oxobutanoic acid => alpha-Isopropylmalate. alpha-Isopropylmalate + CoA <=> Acetyl-CoA + 3-Methyl-2-oxobutanoic acid + H2O (R01213, EC 2.3.3.13). Catalysed by 2-isopropylmalate synthase: leuA (K6R05_09915), leuA (K6R05_15640).
* alpha-Isopropylmalate => (2R,3S)-3-Isopropylmalate. (2R,3S)-3-Isopropylmalate <=> alpha-Isopropylmalate (R10170, EC 4.2.1.33). Catalysed by 3-isopropylmalate/(R)-2-methylmalate dehydratase large subunit: leuC; 3-isopropylmalate/(R)-2-methylmalate dehydratase small subunit: leuD.
* (2R,3S)-3-Isopropylmalate => 4-Methyl-2-oxopentanoate. (2R,3S)-3-Isopropylmalate + NAD+ <=> 4-Methyl-2-oxopentanoate + CO2 + NADH + H+ (R10052, EC 1.1.1.85). Catalysed by 3-isopropylmalate dehydrogenase: leuB.
* L-Aspartate <=> Oxaloacetate. L-Aspartate + 2-Oxoglutarate <=> Oxaloacetate + L-Glutamate (R00355, EC 2.6.1.1). Catalysed by aspartate aminotransferase: K6R05_12470.
* L-Aspartate => L-Asparagine. ATP + L-Aspartate + L-Glutamine + H2O <=> AMP + Diphosphate + L-Asparagine + L-Glutamate (R00578, EC 6.3.5.4). Catalysed by asparagine synthase (glutamine-hydrolysing): asnB (K6R05_13610).
* L-Glutamate => L-Glutamine. ATP + L-Glutamate + Ammonia <=> ADP + Orthophosphate + L-Glutamine (R00253, EC 6.3.1.2). Catalysed by glutamine synthetase: glnA (K6R05_00455).
* L-Glutamine => L-Glutamate. 2 L-Glutamate + NADP+ <=> L-Glutamine + 2-Oxoglutarate + NADPH + H+ (R00114, EC 1.4.1.13). Catalysed by glutamate synthase (NADPH) large chain: K6R05_16820.
* L-Threonine <=> Glycine. L-Threonine <=> Glycine + Acetaldehyde (R00751, EC 4.1.2.48). Catalysed by threonine aldolase: ltaE (K6R05_12680).
* Glycine <=> L-Serine. 5,10-Methylenetetrahydrofolate + Glycine + H2O <=> Tetrahydrofolate + L-Serine (R00945, EC 2.1.2.1). Catalysed by glycine hydroxymethyltransferase: K6R05_05045.
* L-Serine => Pyruvate. L-Serine <=> Pyruvate + Ammonia (R00220, EC 4.3.1.17, 4.3.1.19). Catalysed by L-serine dehydratase: K6R05_08385; threonine dehydratase: ilvA; L-serine/L-threonine ammonia-lyase: K6R05_09865.
* 2-Oxoglutarate <=> L-Glutamate. L-Alanine + 2-Oxoglutarate <=> Pyruvate + L-Glutamate (R00258, EC 2.6.1.2). Catalysed by alanine-synthesizing transaminase: K6R05_06050.
* (S)-1-Pyrroline-5-carboxylate => L-Proline. L-Proline + NAD+ <=> (S)-1-Pyrroline-5-carboxylate + NADH + H+ (R01248, EC 1.5.1.2). Catalysed by pyrroline-5-carboxylate reductase: proC.
* O-Phospho-L-serine => L-Cysteine. O-Phospho-L-serine + Hydrogen sulfide <=> L-Cysteine + Orthophosphate (R07274, EC 2.5.1.47). Catalysed by cysteine synthase: cysK, K6R05_14260.
* O-Acetyl-L-serine => S-Sulfo-L-cysteine. O-Acetyl-L-serine + Thiosulfate <=> S-Sulfo-L-cysteine + Acetate (R03132, EC 2.5.1.144). Catalysed by S-sulfo-L-cysteine synthase (O-acetyl-L-serine-dependent): cysM (K6R05_05485).
* L-Histidinol => L-Histidine. L-Histidinol + 2 NAD+ + H2O <=> L-Histidine + 2 NADH + 2 H+ (R01158, EC 1.1.1.23). Catalysed by histidinol dehydrogenase: hisD.
* L-Leucine <=> 4-Methyl-2-oxopentanoate. L-Leucine + 2-Oxoglutarate <=> 4-Methyl-2-oxopentanoate + L-Glutamate (R01090, EC 2.6.1.42). Catalysed by branched-chain amino acid aminotransferase: K6R05_01025.

Modules complete in this genome:
* Valine/isoleucine biosynthesis, pyruvate => valine / 2-oxobutanoate => isoleucine (M00019)
* Serine biosynthesis, glycerate-3P => serine (M00020)
* Cysteine biosynthesis, serine => cysteine (M00021)
* Shikimate pathway, phosphoenolpyruvate + erythrose-4P => chorismate (M00022)
* Tryptophan biosynthesis, chorismate => tryptophan (M00023)
* Phenylalanine biosynthesis, chorismate => phenylpyruvate => phenylalanine (M00024)
* Tyrosine biosynthesis, chorismate => HPP => tyrosine (M00025)
* Histidine biosynthesis, PRPP => histidine (M00026)
* Ornithine biosynthesis, glutamate => ornithine (M00028)
* Citrate cycle, first carbon oxidation, oxaloacetate => 2-oxoglutarate (M00010)
* Glycolysis, core module involving three-carbon compounds (M00002)
* PRPP biosynthesis, ribose-5P => PRPP (M00005)
* Pentose phosphate pathway, non-oxidative phase, fructose-6P => ribose-5P (M00007)
* Proline biosynthesis, glutamate => proline (M00015)
* Lysine biosynthesis, succinyl-DAP pathway, aspartate => lysine (M00016)
* Methionine biosynthesis, aspartate => homoserine => methionine (M00017)
* Threonine biosynthesis, aspartate => homoserine => threonine (M00018)
* Isoleucine biosynthesis, threonine => 2-oxobutanoate => isoleucine (M00570)
* Leucine biosynthesis, 2-oxoisovalerate => 2-oxoisocaproate (M00432)
* Arginine biosynthesis, ornithine => arginine (M00844)
